Metabolic pathways - Cellulomonas flavigena (part 6 of 6)
KEGG pathway cfl01100
Organism: Cellulomonas flavigena (Prokaryotes > Bacteria > Actinomycetota > Cellulomonas)
Projected from a reference pathway through KEGG orthologs, so not all of it need apply to this organism.

## Further reactions
  Biotinyl-5'-AMP <=> Holo-[carboxylase]. Biotinyl-5'-AMP + Apo-[carboxylase] <=> AMP + Holo-[carboxylase] (R05145, EC 6.3.4.15). Catalysed by BirA family transcriptional regulator, biotin operon repressor / biotin---[acetyl-CoA-carboxylase] ligase: Cfla_1042.
  Allantoate <=> (S)-Ureidoglycine. Allantoate + H2O <=> (S)-Ureidoglycine + Ammonia + CO2 (R02423, EC 3.5.3.9). Catalysed by allantoate deiminase: Cfla_2786.
  Urea <=> Urea-1-carboxylate. ATP + Urea + HCO3- <=> ADP + Orthophosphate + Urea-1-carboxylate (R00774, EC 6.3.4.6). Catalysed by urea/guanidine carboxylase: Cfla_0710.
  Urea-1-carboxylate <=> CO2. Urea-1-carboxylate + H2O <=> 2 CO2 + 2 Ammonia (R00005, EC 3.5.1.54). Catalysed by allophanate hydrolase: Cfla_0711.
  Urea <=> HCO3-. Urea + 2 H2O <=> HCO3- + 2 Ammonia (R13420, EC 3.5.1.5). Catalysed by urease subunit alpha: Cfla_0697; urease subunit beta: Cfla_0698; urease subunit gamma: Cfla_0699.
  HCO3- <=> CO2. HCO3- + H+ <=> CO2 + H2O (R10092, EC 4.2.1.1). Catalysed by carbonic anhydrase: Cfla_0965.
  (S)-Ureidoglycine <=> Glycine. (S)-Ureidoglycine + Glyoxylate <=> Glycine + Oxalureate (R10908, EC 2.6.1.112). Catalysed by (S)-ureidoglycine---glyoxylate transaminase: Cfla_2785.
  ADP-glucose <=> alpha-Maltose 1-phosphate. ADP-glucose + D-Glucose 1-phosphate <=> ADP + alpha-Maltose 1-phosphate (R11530, EC 2.4.1.342). Catalysed by alpha-maltose-1-phosphate synthase: Cfla_1691.
  alpha-Maltose 1-phosphate <=> Amylose. alpha-Maltose 1-phosphate + Amylose(n) <=> Orthophosphate + Amylose(n+2) (R09994, EC 2.4.99.16). Catalysed by starch synthase (maltosyl-transferring): Cfla_1097.
  Starch <=> Dextrin. Starch <=> Dextrin + Maltose (R02112, EC 3.2.1.1, 3.2.1.133). Catalysed by cyclomaltodextrinase / maltogenic alpha-amylase / neopullulanase: Cfla_3476; maltose alpha-D-glucosyltransferase / alpha-amylase: Cfla_1096.
  Cyclomaltodextrin <=> Maltodextrin. Cyclomaltodextrin + H2O <=> Maltodextrin (R03122, EC 3.2.1.54). Catalysed by cyclomaltodextrinase / maltogenic alpha-amylase / neopullulanase: Cfla_3476.
  Maltodextrin <=> Maltose. Maltodextrin + H2O <=> Maltose (R11262, EC 3.2.1.1, 3.2.1.133). Catalysed by cyclomaltodextrinase / maltogenic alpha-amylase / neopullulanase: Cfla_3476; maltose alpha-D-glucosyltransferase / alpha-amylase: Cfla_1096.
  Maltose <=> D-Glucose. Maltose + H2O <=> 2 D-Glucose (R00028, EC 3.2.1.20). Catalysed by alpha-glucosidase: Cfla_2176.
  Maltose <=> alpha,alpha-Trehalose (R01557, EC 5.4.99.16). Catalysed by maltose alpha-D-glucosyltransferase / alpha-amylase: Cfla_1096.
  Maltose <=> D-Glucose. Amylose + n D-Glucose <=> n Maltose (R05196, EC 2.4.1.25). Catalysed by 4-alpha-glucanotransferase: Cfla_1369.
  Maltose <=> alpha-Maltose 1-phosphate. ATP + Maltose <=> ADP + alpha-Maltose 1-phosphate (R09945, EC 2.7.1.175). Catalysed by maltokinase: Cfla_1095.
  4a-Hydroxytetrahydrobiopterin <=> Dihydrobiopterin. 4a-Hydroxytetrahydrobiopterin <=> Dihydrobiopterin + H2O (R04734, EC 4.2.1.96). Catalysed by 4a-hydroxytetrahydrobiopterin dehydratase: Cfla_0980.
  Tetrahydrobiopterin <=> 7,8-Dihydrobiopterin. Tetrahydrobiopterin + NADP+ <=> 7,8-Dihydrobiopterin + NADPH + H+ (R11765, EC 1.5.1.3). Catalysed by dihydrofolate reductase: Cfla_1528.
  Naringenin <=> Naringenin 7-O-beta-D-glucoside. Naringenin 7-O-beta-D-glucoside + H2O <=> Naringenin + beta-D-Glucose (R13081, EC 3.2.1.21). Catalysed by beta-glucosidase: Cfla_3027; beta-glucosidase: Cfla_1084.
  L-2,4-Diaminobutanoate <=> 1,3-Diaminopropane. L-2,4-Diaminobutanoate <=> 1,3-Diaminopropane + CO2 (R07650, EC 4.1.1.86). Catalysed by L-2,4-diaminobutyrate decarboxylase: Cfla_0196.
  (S)-4-Hydroxymandelonitrile <=> Dhurrin. Dhurrin + H2O <=> (S)-4-Hydroxymandelonitrile + beta-D-Glucose (R10035, EC 3.2.1.21). Catalysed by beta-glucosidase: Cfla_3027; beta-glucosidase: Cfla_1084.
  Reduced FMN <=> FMN. Reduced FMN + NADP+ <=> FMN + NADPH + H+ (R05706, EC 1.5.1.38). Catalysed by FMN reductase: Cfla_2830, Cfla_2918.
  5-Oxoproline <=> L-Glutamate. ATP + 5-Oxoproline + 2 H2O <=> ADP + Orthophosphate + L-Glutamate (R00251, EC 3.5.2.9). Catalysed by 5-oxoprolinase (ATP-hydrolysing) subunit A: Cfla_2770.
  Propanoate <=> Propanoyl-CoA. ATP + Propanoate + CoA <=> ADP + Orthophosphate + Propanoyl-CoA (R00920, EC 6.2.1.13). Catalysed by acetate---CoA ligase (ADP-forming): Cfla_0296.
  Propanoate <=> Propanoyl-CoA. ATP + Propanoate + CoA <=> AMP + Diphosphate + Propanoyl-CoA (R00925, EC 6.2.1.1). Catalysed by acetyl-CoA synthetase: Cfla_1381, Cfla_2810.
  Propanoate <=> Propanoyl phosphate. ATP + Propanoate <=> ADP + Propanoyl phosphate (R01353, EC 2.7.2.1). Catalysed by acetate kinase: Cfla_2578.
  D-Tagatose 6-phosphate <=> D-Tagatose 1,6-bisphosphate. D-Tagatose 6-phosphate + ATP <=> D-Tagatose 1,6-bisphosphate + ADP (R03236, EC 2.7.1.11). Catalysed by ATP-dependent phosphofructokinase / diphosphate-dependent phosphofructokinase: Cfla_1961, Cfla_3475.
  myo-Inositol 4-phosphate <=> myo-Inositol. myo-Inositol 4-phosphate + H2O <=> myo-Inositol + Orthophosphate (R01186, EC 3.1.3.25). Catalysed by myo-inositol-1(or 4)-monophosphatase: Cfla_1700, Cfla_3643.
  Glycerone <=> Glycerone phosphate. Phosphoenolpyruvate + Glycerone <=> Pyruvate + Glycerone phosphate (R01012, EC 2.7.1.121). Catalysed by phosphoenolpyruvate---glycerone phosphotransferase subunit DhaK: Cfla_1457; phosphoenolpyruvate---glycerone phosphotransferase subunit DhaL: Cfla_1458; phosphoenolpyruvate---glycerone phosphotransferase subunit DhaM: Cfla_1459.
  3,4-Dihydroxymandelaldehyde <=> 3,4-Dihydroxyphenylethyleneglycol. 3,4-Dihydroxyphenylethyleneglycol + NAD+ <=> 3,4-Dihydroxymandelaldehyde + NADH + H+ (R04880, EC 1.1.1.1). Catalysed by acetaldehyde dehydrogenase / alcohol dehydrogenase: Cfla_1049.
  L-Glutamate 5-semialdehyde <=> L-Glutamate. L-Glutamate 5-semialdehyde + NAD+ + H2O <=> L-Glutamate + NADH + H+ (R00245, EC 1.2.1.88). Catalysed by RHH-type transcriptional regulator, proline utilization regulon repressor / proline dehydrogenase / delta 1-pyrroline-5-carboxylate dehydrogenase: Cfla_2443.
  D-Galactose <=> D-Tagatose (R13545, EC 5.3.1.4). Catalysed by L-arabinose isomerase: Cfla_2753.
  Arabinan <=> L-Arabinose. Arabinan + H2O <=> Arabinan + L-Arabinose (R01762, EC 3.2.1.55). Catalysed by alpha-L-arabinofuranosidase: Cfla_3528; arabinoxylan arabinofuranohydrolase: Cfla_0455.
  Raffinose <=> Sucrose. Raffinose + H2O <=> D-Galactose + Sucrose (R01103, EC 3.2.1.22). Catalysed by alpha-galactosidase: Cfla_0456, Cfla_1094, Cfla_2742.
  Raffinose <=> Melibiose. Raffinose + H2O <=> Melibiose + D-Fructose (R02410, EC 3.2.1.26). Catalysed by beta-fructofuranosidase: Cfla_3170.
  Melibiose <=> D-Glucose. Melibiose + H2O <=> D-Galactose + D-Glucose (R01101, EC 3.2.1.22). Catalysed by alpha-galactosidase: Cfla_0456, Cfla_1094, Cfla_2742.
  Stachyose <=> D-Gal alpha 1->6D-Gal alpha 1->6D-Glucose. Stachyose + H2O <=> D-Gal alpha 1->6D-Gal alpha 1->6D-Glucose + D-Fructose (R03635, EC 3.2.1.26). Catalysed by beta-fructofuranosidase: Cfla_3170.
  D-Gal alpha 1->6D-Gal alpha 1->6D-Glucose <=> D-Galactose. D-Gal alpha 1->6D-Gal alpha 1->6D-Glucose + H2O <=> D-Galactose + Melibiose (R05549, EC 3.2.1.22). Catalysed by alpha-galactosidase: Cfla_0456, Cfla_1094, Cfla_2742.
  Raffinose <=> Stachyose. Stachyose + H2O <=> Raffinose + D-Galactose (R03634, EC 3.2.1.22). Catalysed by alpha-galactosidase: Cfla_0456, Cfla_1094, Cfla_2742.
  sn-Glycerol 3-phosphate <=> Glycerol. sn-Glycerol 3-phosphate + H2O <=> Glycerol + Orthophosphate (R00841, EC 3.1.3.21). Catalysed by glycerol-1-phosphatase: Cfla_1655.
  sn-Glycerol 3-phosphate <=> Glycerone phosphate. sn-Glycerol 3-phosphate + NAD+ <=> Glycerone phosphate + NADH + H+ (R00842, EC 1.1.1.94). Catalysed by glycerol-3-phosphate dehydrogenase (NAD(P)+): Cfla_2312.
  sn-Glycerol 3-phosphate <=> Glycerone phosphate. sn-Glycerol 3-phosphate + NADP+ <=> Glycerone phosphate + NADPH + H+ (R00844, EC 1.1.1.94). Catalysed by glycerol-3-phosphate dehydrogenase (NAD(P)+): Cfla_2312.
  sn-Glycerol 3-phosphate <=> Glycerol. ATP + Glycerol <=> ADP + sn-Glycerol 3-phosphate (R00847, EC 2.7.1.30). Catalysed by glycerol kinase: Cfla_0558.
  sn-Glycerol 3-phosphate <=> Glycerone phosphate. sn-Glycerol 3-phosphate + FAD <=> Glycerone phosphate + FADH2 (R00848, EC 1.1.5.3). Catalysed by glycerol-3-phosphate dehydrogenase: Cfla_0560.
  1,2-Diacyl-sn-glycerol <=> Phosphatidate. ATP + 1,2-Diacyl-sn-glycerol <=> ADP + Phosphatidate (R02240, EC 2.7.1.107). Catalysed by diacylglycerol kinase (ATP): Cfla_1871.
  N-Acetyl-D-glucosamine 6-phosphate <=> D-Glucosamine 6-phosphate. N-Acetyl-D-glucosamine 6-phosphate + H2O <=> D-Glucosamine 6-phosphate + Acetate (R02059, EC 3.5.1.25). Catalysed by N-acetylglucosamine-6-phosphate deacetylase: Cfla_1082.
  Lactosylceramide <=> Globotriaosylceramide. H2O + Globotriaosylceramide <=> D-Galactose + Lactosylceramide (R05961, EC 3.2.1.22). Catalysed by alpha-galactosidase: Cfla_0456, Cfla_1094, Cfla_2742.
  Globotriaosylceramide <=> Globoside. H2O + Globoside <=> N-Acetyl-D-galactosamine + Globotriaosylceramide (R05963, EC 3.2.1.52). Catalysed by hexosaminidase: Cfla_0842.
  GM3 <=> GM2. GM2 + H2O <=> GM3 + N-Acetyl-D-galactosamine (R06004, EC 3.2.1.52). Catalysed by hexosaminidase: Cfla_0842.
  Pectate <=> 4-(4-Deoxy-alpha-D-gluc-4-enuronosyl)-D-galacturonate. Pectate <=> 4-(4-Deoxy-alpha-D-gluc-4-enuronosyl)-D-galacturonate + Pectate (R02361, EC 4.2.2.2). Catalysed by pectate lyase: Cfla_1313.
  CDP-diacylglycerol <=> Phosphatidylglycerophosphate. CDP-diacylglycerol + sn-Glycerol 3-phosphate <=> CMP + Phosphatidylglycerophosphate (R01801, EC 2.7.8.5). Catalysed by CDP-diacylglycerol---glycerol-3-phosphate 3-phosphatidyltransferase: Cfla_1537.
  CDP-diacylglycerol + Phosphatidylglycerol <=> Cardiolipin. Phosphatidylglycerol + CDP-diacylglycerol <=> Cardiolipin + CMP (R02030, EC 2.7.8.41). Catalysed by cardiolipin synthase (CMP-forming): Cfla_1890.
  D-Glucose 6-phosphate <=> D-Glucose. ATP + D-Glucose <=> ADP + D-Glucose 6-phosphate (R00299, EC 2.7.1.2). Catalysed by glucokinase: Cfla_2069.
  D-Glucose 6-phosphate <=> D-Fructose 6-phosphate (R00771, EC 5.3.1.9). Catalysed by glucose-6-phosphate isomerase: Cfla_1311.
  D-Glucose 6-phosphate <=> 1D-myo-Inositol 3-phosphate (R07324, EC 5.5.1.4). Catalysed by myo-inositol-1-phosphate synthase: Cfla_3703.
  Lactosylceramide sulfate <=> Gangliotriaosylceramide-II3 sulfate. Gangliotriaosylceramide-II3 sulfate + H2O <=> Lactosylceramide sulfate + N-Acetyl-D-galactosamine (R12963, EC 3.2.1.52). Catalysed by hexosaminidase: Cfla_0842.
  Glutathione <=> Cys-Gly. Glutathione + H2O <=> Cys-Gly + L-Glutamate (R00494, EC 3.4.19.13). Catalysed by gamma-glutamyltranspeptidase / glutathione hydrolase: Cfla_3004.
  Cys-Gly <=> Glycine + L-Cysteine. Cys-Gly + H2O <=> L-Cysteine + Glycine (R00899, EC 3.4.11.1, 3.4.11.2). Catalysed by leucyl aminopeptidase: Cfla_1004, Cfla_2098; aminopeptidase N: Cfla_1371.
  Glutathione <=> (5-L-Glutamyl)-L-amino acid. Glutathione + L-Amino acid <=> Cys-Gly + (5-L-Glutamyl)-L-amino acid (R01262, EC 2.3.2.2). Catalysed by gamma-glutamyltranspeptidase / glutathione hydrolase: Cfla_3004.
  R-S-Glutathione <=> R-S-Cysteinylglycine. R-S-Glutathione + H2O <=> R-S-Cysteinylglycine + L-Glutamate (R03916, EC 2.3.2.2). Catalysed by gamma-glutamyltranspeptidase / glutathione hydrolase: Cfla_3004.
  R-S-Cysteinylglycine <=> S-Substituted L-cysteine. R-S-Cysteinylglycine + H2O <=> S-Substituted L-cysteine + Glycine (R04951, EC 3.4.11.1, 3.4.11.2). Catalysed by leucyl aminopeptidase: Cfla_1004, Cfla_2098; aminopeptidase N: Cfla_1371.
  L-Fucose <=> L-Fucono-1,5-lactone. L-Fucose + NAD+ <=> L-Fucono-1,5-lactone + NADH + H+ (R08926, EC 1.1.1.122). Catalysed by D-threo-aldose 1-dehydrogenase: Cfla_3459.
  L-Fucono-1,5-lactone <=> L-Fuconate. L-Fucono-1,5-lactone + H2O <=> L-Fuconate (R10689, EC 3.1.1.120). Catalysed by L-fucono-1,5-lactonase: Cfla_3005.
  4-Hydroxy-2-oxoglutarate <=> Glyoxylate. 4-Hydroxy-2-oxoglutarate <=> Pyruvate + Glyoxylate (R00470, EC 4.1.3.42). Catalysed by 2-dehydro-3-deoxyphosphogluconate aldolase / (4S)-4-hydroxy-2-oxoglutarate aldolase: Cfla_3011.
  ITP <=> IMP. ITP + H2O <=> IMP + Diphosphate (R00720, EC 3.6.1.66). Catalysed by XTP/dITP diphosphohydrolase: Cfla_1327.
  ITP <=> IDP. ATP + IDP <=> ADP + ITP (R00722, EC 2.7.4.6). Catalysed by nucleoside-diphosphate kinase: Cfla_1461.
  Ethanol <=> Acetaldehyde. Ethanol + NAD+ <=> Acetaldehyde + NADH + H+ (R00754, EC 1.1.1.1). Catalysed by acetaldehyde dehydrogenase / alcohol dehydrogenase: Cfla_1049.
  Dolichyl phosphate D-mannose <=> GDP-mannose + Dolichyl phosphate. GDP-mannose + Dolichyl phosphate <=> GDP + Dolichyl phosphate D-mannose (R01009, EC 2.4.1.83). Catalysed by dolichol-phosphate mannosyltransferase: Cfla_1745.
  D-Ribose <=> D-Ribose 5-phosphate. ATP + D-Ribose <=> ADP + D-Ribose 5-phosphate (R01051, EC 2.7.1.15). Catalysed by ribokinase: Cfla_0259.
  ADP-ribose <=> D-Ribose 5-phosphate. ADP-ribose + H2O <=> AMP + D-Ribose 5-phosphate (R01054, EC 3.6.1.13, 3.6.1.-). Catalysed by ADP-ribose diphosphatase: Cfla_3598.
  Butanal <=> Butanoyl-CoA. Butanal + CoA + NAD+ <=> Butanoyl-CoA + NADH + H+ (R01172, EC 1.2.1.10). Catalysed by acetaldehyde dehydrogenase / alcohol dehydrogenase: Cfla_1049.
  O-Acetyl-L-homoserine <=> L-Homocysteine. O-Acetyl-L-homoserine + Hydrogen sulfide <=> L-Homocysteine + Acetate (R01287, EC 2.5.1.49). Catalysed by O-acetylhomoserine (thiol)-lyase: Cfla_0610, Cfla_1380.
  1,4-beta-D-Xylan <=> D-Xylose. D-Xylose + 1,4-beta-D-Xylan <=> 1,4-beta-D-Xylan + H2O (R01433, EC 3.2.1.37). Catalysed by xylan 1,4-beta-xylosidase: Cfla_0820, Cfla_2997, Cfla_3048.
  D-Xylose <=> D-Xylulose (R01432, EC 5.3.1.5). Catalysed by xylose isomerase: Cfla_0645.
  D-Xylose <=> Xylitol. Xylitol + Oxygen <=> D-Xylose + Hydrogen peroxide (R07152, EC 1.1.3.41). Catalysed by alditol oxidase: Cfla_0930.
  Deoxycytidine <=> dCMP. dCMP + H2O <=> Deoxycytidine + Orthophosphate (R01664, EC 3.1.3.5). Catalysed by 5'-nucleotidase: Cfla_1631; 5'-nucleotidase: Cfla_2972.
  Pyridoxal <=> Pyridoxamine. Pyridoxamine + H2O + Oxygen <=> Pyridoxal + Ammonia + Hydrogen peroxide (R01710, EC 1.4.3.5). Catalysed by pyridoxamine 5'-phosphate oxidase: Cfla_1196.
  Pyridoxal <=> Pyridoxine. Pyridoxine + Oxygen <=> Pyridoxal + Hydrogen peroxide (R01711, EC 1.4.3.5). Catalysed by pyridoxamine 5'-phosphate oxidase: Cfla_1196.
  (R)-S-Lactoylglutathione <=> (R)-Lactate. (R)-S-Lactoylglutathione + H2O <=> Glutathione + (R)-Lactate (R01736, EC 3.1.2.6). Catalysed by hydroxyacylglutathione hydrolase: Cfla_1805.
  O-Acetyl-L-homoserine <=> L-Homoserine. Acetyl-CoA + L-Homoserine <=> CoA + O-Acetyl-L-homoserine (R01776, EC 2.3.1.31). Catalysed by homoserine O-acetyltransferase/O-succinyltransferase: Cfla_0609.
  O-Acetyl-L-homoserine <=> L-Homocysteine. O-Acetyl-L-homoserine + Thiosulfate + Thioredoxin + H+ <=> L-Homocysteine + Sulfite + Thioredoxin disulfide + Acetate (R02026). Catalysed by cystathionine gamma-synthase: Cfla_0937, Cfla_2311; O-acetylhomoserine (thiol)-lyase: Cfla_0610, Cfla_1380.
  Mannitol <=> D-Mannitol 1-phosphate. D-Mannitol 1-phosphate + H2O <=> Mannitol + Orthophosphate (R02167, EC 3.1.3.22). Catalysed by mannitol-1-/sugar-/sorbitol-6-phosphatase: Cfla_0403.
  Nicotinamide-beta-riboside <=> Nicotinamide. Nicotinamide-beta-riboside + Orthophosphate <=> Nicotinamide + alpha-D-Ribose 1-phosphate (R02294, EC 2.4.2.1). Catalysed by purine-nucleoside phosphorylase: Cfla_1031.
  Nicotinamide-beta-riboside <=> Nicotinamide D-ribonucleotide. Nicotinamide D-ribonucleotide + H2O <=> Nicotinamide-beta-riboside + Orthophosphate (R02323, EC 3.1.3.5). Catalysed by 5'-nucleotidase: Cfla_1631; 5'-nucleotidase: Cfla_2972.
  Nicotinamide D-ribonucleotide <=> NAD+. NAD+ + H2O <=> AMP + Nicotinamide D-ribonucleotide (R00103, EC 3.6.1.22). Catalysed by NAD+ diphosphatase: Cfla_2471.
  Nicotinamide D-ribonucleotide <=> NAD+. ATP + Nicotinamide D-ribonucleotide <=> Diphosphate + NAD+ (R00137, EC 2.7.7.1, 2.7.7.18). Catalysed by nicotinate-nucleotide adenylyltransferase: Cfla_2277; HTH-type transcriptional regulator, transcriptional repressor of NAD biosynthesis genes: Cfla_1443.
  Nicotinamide D-ribonucleotide <=> Nicotinate D-ribonucleotide. Nicotinamide D-ribonucleotide + H2O <=> Nicotinate D-ribonucleotide + Ammonia (R02322, EC 3.5.1.42). Catalysed by nicotinamide-nucleotide amidase: Cfla_1538.
  Nicotinamide-beta-riboside <=> Nicotinamide D-ribonucleotide. ATP + Nicotinamide-beta-riboside <=> ADP + Nicotinamide D-ribonucleotide (R02324, EC 2.7.1.22). Catalysed by HTH-type transcriptional regulator, transcriptional repressor of NAD biosynthesis genes: Cfla_1443.
  Deoxycytidine <=> Deoxyuridine. Deoxycytidine + H2O <=> Deoxyuridine + Ammonia (R02485, EC 3.5.4.5). Catalysed by cytidine deaminase: Cfla_1024.
  Deoxyuridine <=> dUMP. ATP + Deoxyuridine <=> ADP + dUMP (R02099, EC 2.7.1.21). Catalysed by thymidine kinase: Cfla_1697.
  Deoxyuridine <=> dUMP. dUMP + H2O <=> Deoxyuridine + Orthophosphate (R02102, EC 3.1.3.5). Catalysed by 5'-nucleotidase: Cfla_1631; 5'-nucleotidase: Cfla_2972.
  Deoxyuridine <=> Uracil. Deoxyuridine + Orthophosphate <=> Uracil + 2-Deoxy-D-ribose 1-phosphate (R02484, EC 2.4.2.4, 2.4.2.1). Catalysed by thymidine phosphorylase: Cfla_1025; purine-nucleoside phosphorylase: Cfla_1031.
  beta-D-Fructose 6-phosphate <=> alpha-D-Glucose 6-phosphate. alpha-D-Glucose 6-phosphate <=> beta-D-Fructose 6-phosphate (R02740, EC 5.3.1.9). Catalysed by glucose-6-phosphate isomerase: Cfla_1311.
  2-Deoxy-D-ribose 5-phosphate <=> D-Glyceraldehyde 3-phosphate. 2-Deoxy-D-ribose 5-phosphate <=> D-Glyceraldehyde 3-phosphate + Acetaldehyde (R01066, EC 4.1.2.4). Catalysed by deoxyribose-phosphate aldolase: Cfla_1028.
  2-Deoxy-D-ribose 5-phosphate <=> Deoxyribose. 2-Deoxy-D-ribose 5-phosphate + ADP <=> Deoxyribose + ATP (R02750, EC 2.7.1.15). Catalysed by ribokinase: Cfla_0259.
  3-Oxoacyl-[acyl-carrier protein] <=> (3R)-3-Hydroxyacyl-[acyl-carrier protein]. (3R)-3-Hydroxyacyl-[acyl-carrier protein] + NADP+ <=> 3-Oxoacyl-[acyl-carrier protein] + NADPH + H+ (R02767, EC 1.1.1.100). Catalysed by 3-oxoacyl-[acyl-carrier protein] reductase: Cfla_0237, Cfla_0550, Cfla_2938.
  UDP-N-acetylmuramoyl-L-alanine <=> UDP-N-acetylmuramoyl-L-alanyl-D-glutamate. ATP + UDP-N-acetylmuramoyl-L-alanine + D-Glutamate <=> ADP + Orthophosphate + UDP-N-acetylmuramoyl-L-alanyl-D-glutamate (R02783, EC 6.3.2.9). Catalysed by UDP-N-acetylmuramoylalanine--D-glutamate ligase: Cfla_1594.
  UDP-N-acetylmuramoyl-L-alanyl-gamma-D-glutamyl-L-lysine <=> UDPMurNAc(oyl-L-Ala-D-gamma-Glu-L-Lys-D-Ala-D-Ala). ATP + UDP-N-acetylmuramoyl-L-alanyl-gamma-D-glutamyl-L-lysine + D-Alanyl-D-alanine <=> ADP + Orthophosphate + UDPMurNAc(oyl-L-Ala-D-gamma-Glu-L-Lys-D-Ala-D-Ala) (R04573, EC 6.3.2.10). Catalysed by UDP-N-acetylmuramoyl-tripeptide--D-alanyl-D-alanine ligase: Cfla_1592.
  UDPMurNAc(oyl-L-Ala-D-gamma-Glu-L-Lys-D-Ala-D-Ala) <=> MurAc(oyl-L-Ala-D-gamma-Glu-L-Lys-D-Ala-D-Ala)-diphospho-undecaprenol. UDPMurNAc(oyl-L-Ala-D-gamma-Glu-L-Lys-D-Ala-D-Ala) + di-trans,poly-cis-Undecaprenyl phosphate <=> UMP + MurAc(oyl-L-Ala-D-gamma-Glu-L-Lys-D-Ala-D-Ala)-diphospho-undecaprenol (R05629, EC 2.7.8.13). Catalysed by phospho-N-acetylmuramoyl-pentapeptide-transferase: Cfla_1593.
  XTP <=> Xanthosine 5'-phosphate. XTP + H2O <=> Xanthosine 5'-phosphate + Diphosphate (R02720, EC 3.6.1.66). Catalysed by XTP/dITP diphosphohydrolase: Cfla_1327.
  Pantetheine <=> Pantetheine 4'-phosphate. ATP + Pantetheine <=> ADP + Pantetheine 4'-phosphate (R02971, EC 2.7.1.33). Catalysed by type I pantothenate kinase: Cfla_2606.
  3-Mercaptolactate <=> Mercaptopyruvate. 3-Mercaptolactate + NAD+ <=> Mercaptopyruvate + NADH + H+ (R03104, EC 1.1.1.27). Catalysed by L-lactate dehydrogenase: Cfla_1564.
  UDP-N-acetylmuramoyl-L-alanine <=> UDP-N-acetylmuramate. ATP + UDP-N-acetylmuramate + L-Alanine <=> ADP + Orthophosphate + UDP-N-acetylmuramoyl-L-alanine (R03193, EC 6.3.2.8). Catalysed by UDP-N-acetylmuramate--alanine ligase: Cfla_1596.
  O-Acetyl-L-homoserine <=> L-Cystathionine. O-Acetyl-L-homoserine + L-Cysteine <=> L-Cystathionine + Acetate (R03217, EC 2.5.1.48). Catalysed by cystathionine gamma-synthase: Cfla_0937, Cfla_2311.
  Carbamate <=> Carbamoyl phosphate. ATP + Carbamate <=> ADP + Carbamoyl phosphate (R01395, EC 6.3.5.5). Catalysed by carbamoyl-phosphate synthase large subunit: Cfla_1270, Cfla_1846; carbamoyl-phosphate synthase small subunit: Cfla_1845.
  D-Allose 6-phosphate <=> D-Allulose 6-phosphate (R09030, EC 5.3.1.6). Catalysed by ribose 5-phosphate isomerase B: Cfla_0185, Cfla_1375.
  L-Selenocysteine <=> L-Alanine + Hydrogen selenide. L-Selenocysteine + Reduced acceptor <=> Hydrogen selenide + L-Alanine + Acceptor (R03599, EC 4.4.1.16). Catalysed by cysteine desulfurase / selenocysteine lyase: Cfla_1675.
  Phylloquinone <=> Phylloquinol. Phylloquinone + NADH + H+ <=> Phylloquinol + NAD+ (R03816, EC 1.6.5.2). Catalysed by NAD(P)H dehydrogenase (quinone): Cfla_1123; NAD(P)H dehydrogenase (quinone): Cfla_3219.
  Glutaminyl-tRNA <=> L-Glutamyl-tRNA(Gln). Glutaminyl-tRNA + L-Glutamate + Orthophosphate + ADP <=> L-Glutamyl-tRNA(Gln) + L-Glutamine + ATP + H2O (R03905, EC 6.3.5.7). Catalysed by aspartyl-tRNA(Asn)/glutamyl-tRNA(Gln) amidotransferase subunit A: Cfla_1118; aspartyl-tRNA(Asn)/glutamyl-tRNA(Gln) amidotransferase subunit B: Cfla_1119; aspartyl-tRNA(Asn)/glutamyl-tRNA(Gln) amidotransferase subunit C: Cfla_1117.
  Globoside <=> alpha-D-Galactosyl-(1->4)-beta-D-galactosyl-(1->4)-beta-D-glucosyl-(1<->1)-ceramide. alpha-D-Galactosyl-(1->4)-beta-D-galactosyl-(1->4)-beta-D-glucosyl-(1<->1)-ceramide + N-Acetyl-D-galactosamine <=> Globoside + H2O (R04184, EC 3.2.1.52). Catalysed by hexosaminidase: Cfla_0842.
  alpha-D-Galactosyl-(1->4)-beta-D-galactosyl-(1->4)-beta-D-glucosyl-(1<->1)-ceramide <=> Lactosylceramide. alpha-D-Galactosyl-(1->4)-beta-D-galactosyl-(1->4)-beta-D-glucosyl-(1<->1)-ceramide + H2O <=> D-Galactose + Lactosylceramide (R03618, EC 3.2.1.22). Catalysed by alpha-galactosidase: Cfla_0456, Cfla_1094, Cfla_2742.
  N-Acetyl-D-galactosaminyl-(N-acetylneuraminyl)-D-galactosyl-D-glucosylceramide <=> GM3. N-Acetyl-D-galactosaminyl-(N-acetylneuraminyl)-D-galactosyl-D-glucosylceramide + H2O <=> GM3 + N-Acetyl-D-galactosamine (R04586, EC 3.2.1.52). Catalysed by hexosaminidase: Cfla_0842.
  3-(3-Hydroxyphenyl)propanoic acid <=> 3-(2,3-Dihydroxyphenyl)propanoate. 3-(3-Hydroxyphenyl)propanoic acid + Oxygen + NADH + H+ <=> 3-(2,3-Dihydroxyphenyl)propanoate + H2O + NAD+ (R06786, EC 1.14.13.127). Catalysed by 3-(3-hydroxy-phenyl)propionate hydroxylase: Cfla_0297.
  Phenylpropanoate <=> cis-3-(Carboxy-ethyl)-3,5-cyclo-hexadiene-1,2-diol. Phenylpropanoate + Oxygen + NADH + H+ <=> cis-3-(Carboxy-ethyl)-3,5-cyclo-hexadiene-1,2-diol + NAD+ (R06782, EC 1.14.12.19). Catalysed by 3-phenylpropionate/trans-cinnamate dioxygenase ferredoxin reductase component: Cfla_2531; 3-phenylpropionate/trans-cinnamate dioxygenase ferredoxin component: Cfla_1673.
  L-Selenocysteine <=> L-Selenocystathionine. O-Phosphorylhomoserine + L-Selenocysteine <=> L-Selenocystathionine + Orthophosphate (R04944, EC 2.5.1.48). Catalysed by cystathionine gamma-synthase: Cfla_0937, Cfla_2311.
  L-Selenocystathionine <=> Selenohomocysteine. L-Selenocystathionine + H2O <=> Selenohomocysteine + Ammonia + Pyruvate (R04941, EC 4.4.1.13). Catalysed by cysteine-S-conjugate beta-lyase: Cfla_0099.
  Selenohomocysteine <=> L-Selenomethionine. Selenohomocysteine + 5-Methyltetrahydropteroyltri-L-glutamate <=> L-Selenomethionine + Tetrahydropteroyltri-L-glutamate (R09365, EC 2.1.1.14). Catalysed by 5-methyltetrahydropteroyltriglutamate--homocysteine methyltransferase: Cfla_0105.
  L-Selenomethionine <=> Selenomethionyl-tRNA(Met). ATP + L-Selenomethionine + tRNA(Met) <=> AMP + Diphosphate + Selenomethionyl-tRNA(Met) (R04773, EC 6.1.1.10). Catalysed by methionyl-tRNA synthetase: Cfla_0850, Cfla_3624.
  L-Selenocysteine <=> L-Selenocystathionine. O-Succinyl-L-homoserine + L-Selenocysteine <=> L-Selenocystathionine + Succinate (R04946, EC 2.5.1.48). Catalysed by cystathionine gamma-synthase: Cfla_0937, Cfla_2311.
  GA2 <=> Lactosylceramide. GA2 + H2O <=> Lactosylceramide + N-Acetyl-D-galactosamine (R03492, EC 3.2.1.52). Catalysed by hexosaminidase: Cfla_0842.
  trans-3-Chloroallyl aldehyde <=> trans-3-Chloro-2-propene-1-ol. trans-3-Chloro-2-propene-1-ol + NAD+ <=> trans-3-Chloroallyl aldehyde + NADH + H+ (R05233, EC 1.1.1.1). Catalysed by acetaldehyde dehydrogenase / alcohol dehydrogenase: Cfla_1049.
  cis-3-Chloroallyl aldehyde <=> cis-3-Chloro-2-propene-1-ol. cis-3-Chloro-2-propene-1-ol + NAD+ <=> cis-3-Chloroallyl aldehyde + NADH + H+ (R05234, EC 1.1.1.1). Catalysed by acetaldehyde dehydrogenase / alcohol dehydrogenase: Cfla_1049.
  Chloroacetic acid <=> Glycolate. Chloroacetic acid + H2O <=> Glycolate + Hydrochloric acid (R05287, EC 3.8.1.3). Catalysed by haloacetate dehalogenase: Cfla_0503.
  4-Chlorocatechol <=> 5-Chloro-2-hydroxymuconic semialdehyde. 4-Chlorocatechol + Oxygen <=> 5-Chloro-2-hydroxymuconic semialdehyde (R05406, EC 1.13.11.2). Catalysed by catechol 2,3-dioxygenase: Cfla_3202.
  L-Allothreonine <=> Glycine. L-Allothreonine <=> Glycine + Acetaldehyde (R06171, EC 4.1.2.48). Catalysed by threonine aldolase: Cfla_1898.
  (R)-Lipoate <=> Lipoyl-AMP. ATP + (R)-Lipoate <=> Diphosphate + Lipoyl-AMP (R07770, EC 6.3.1.20). Catalysed by lipoate---protein ligase: Cfla_1172.
  Linamarin <=> Acetone cyanohydrin. Linamarin + H2O <=> Acetone cyanohydrin + beta-D-Glucose (R10040, EC 3.2.1.21). Catalysed by beta-glucosidase: Cfla_3027; beta-glucosidase: Cfla_1084.
  (S)-2-Aminobutanoate <=> 2-Oxobutanoate. (S)-2-Aminobutanoate + 2-Oxoglutarate <=> 2-Oxobutanoate + L-Glutamate (R10991, EC 2.6.1.42). Catalysed by branched-chain amino acid aminotransferase: Cfla_1168, Cfla_1780, Cfla_3604.
  (R)-Lipoate <=> Enzyme N6-(lipoyl)lysine. ATP + (R)-Lipoate + [Lipoyl-carrier protein]-L-lysine <=> Protein N6-(lipoyl)lysine + AMP + Diphosphate (R11143, EC 6.3.1.20). Catalysed by lipoate---protein ligase: Cfla_1172.
  Isomaltose <=> D-Glucose. Isomaltose + H2O <=> alpha-D-Glucose + D-Glucose (R01718, EC 3.2.1.10). Catalysed by oligo-1,6-glucosidase: Cfla_1154.
  (R)-Lipoate <=> Lipoylprotein. ATP + (R)-Lipoate + Glycine cleavage system H <=> Lipoylprotein + AMP + Diphosphate (R12433, EC 6.3.1.20). Catalysed by lipoate---protein ligase: Cfla_1172.
  Dihydrolipoate <=> Dihydrolipoyl-AMP. ATP + Dihydrolipoate <=> Dihydrolipoyl-AMP + Diphosphate (R12434). Catalysed by lipoate---protein ligase: Cfla_1172.
  Daidzin <=> Daidzein. Daidzin + H2O <=> Daidzein + beta-D-Glucose (R13051, EC 3.2.1.21). Catalysed by beta-glucosidase: Cfla_3027; beta-glucosidase: Cfla_1084.
  Acyl-[acyl-carrier protein] + Malonyl-[acyl-carrier protein] <=> 3-Oxoacyl-[acyl-carrier protein] + CO2 + Acyl-carrier protein (R02768, EC 2.3.1.179). Catalysed by 3-oxoacyl-[acyl-carrier-protein] synthase II: Cfla_2153.

## Other genes on the map
  Cfla_1066: F-type H+-transporting ATPase subunit a [K02108]
  Cfla_1068: F-type H+-transporting ATPase subunit b [K02109]
  Cfla_1067: F-type H+-transporting ATPase subunit c [K02110]
  Cfla_1070: ATP synthase F1, alpha subunit [K02111; EC 7.1.2.2, 7.2.2.1]
  Cfla_1072: ATP synthase F1, beta subunit [K02112; EC 7.1.2.2, 7.2.2.1]
  Cfla_1069: F-type H+-transporting ATPase subunit delta [K02113]
  Cfla_1073: F-type H+-transporting ATPase subunit epsilon [K02114]
  Cfla_1071: F-type H+-transporting ATPase subunit gamma [K02115]
  Cfla_2081: cytochrome c oxidase, subunit I [K02274; EC 7.1.1.9]
  Cfla_2082: cytochrome c oxidase, subunit II [K02275; EC 7.1.1.9]
  Cfla_2075: Cytochrome-c oxidase [K02276; EC 7.1.1.9]
  Cfla_1590: Peptidoglycan glycosyltransferase [K03587; EC 3.4.16.4]
  Cfla_0916: FAD-dependent pyridine nucleotide-disulfide oxidoreductase [K03885; EC 1.6.5.9]
  Cfla_2076: cytochrome c class I [K03889; EC 7.1.1.8]
  Cfla_2077: Rieske (2Fe-2S) iron-sulfur domain protein [K03890; EC 7.1.1.8]
  Cfla_2078: Cytochrome b/b6 domain protein [K03891; EC 7.1.1.8]
  Cfla_0027: penicillin-binding protein A [K05364]
  Cfla_0623: D-alanyl-D-alaninecarboxypeptidase/D-alanyl-D-al anine-endopeptidase [K07259; EC 3.4.16.4, 3.4.21.-]
  Cfla_1224: peptidase M15B and M15C DD-carboxypeptidase VanY/endolysin [K07260; EC 3.4.17.14]
  Cfla_2914: peptidase M15B and M15C DD-carboxypeptidase VanY/endolysin [K07260; EC 3.4.17.14]
  Cfla_3622: L-lysine 6-monooxygenase (NADPH) [K10531; EC 1.14.13.195, 1.14.13.196]
  Cfla_3177: N-acylglucosamine 2-epimerase [K18479; EC 5.3.1.31]
  Cfla_2080: conserved hypothetical protein [K27109; EC 7.1.1.9]

## Modules complete in this genome
  Valine/isoleucine biosynthesis, pyruvate => valine / 2-oxobutanoate => isoleucine (M00019)
  Serine biosynthesis, glycerate-3P => serine (M00020)
  Cysteine biosynthesis, serine => cysteine (M00021)
  C10-C20 isoprenoid biosynthesis, bacteria (M00364)
  C10-C20 isoprenoid biosynthesis, archaea (M00365)
  Histidine biosynthesis, PRPP => histidine (M00026)
  Ornithine biosynthesis, glutamate => ornithine (M00028)
  De novo purine biosynthesis, PRPP + glutamine => IMP (M00048)
  Adenine ribonucleotide biosynthesis, IMP => ADP,ATP (M00049)
  Guanine ribonucleotide biosynthesis, IMP => GDP,GTP (M00050)
  Pyrimidine ribonucleotide biosynthesis, UMP => UDP/UTP,CDP/CTP (M00052)
  Deoxyribonucleotide biosynthesis, ADP/GDP/CDP/UDP => dATP/dGTP/dCTP/dUTP (M00053)
  beta-Oxidation, acyl-CoA synthesis (M00086)
  Glucuronate degradation, glucuronate => pyruvate + glyceraldehyde-3P (M00061)
  NADH:quinone oxidoreductase, prokaryotes (M00144)
  Succinate dehydrogenase, prokaryotes (M00149)
  Citrate cycle, first carbon oxidation, oxaloacetate => 2-oxoglutarate (M00010)
  Citrate cycle, second carbon oxidation, 2-oxoglutarate => oxaloacetate (M00011)
  Glyoxylate cycle (M00012)
  Glycolysis, core module involving three-carbon compounds (M00002)
  Pentose phosphate pathway (Pentose phosphate cycle) (M00004)
  PRPP biosynthesis, ribose-5P => PRPP (M00005)
  Pentose phosphate pathway, oxidative phase, glucose-6P => ribulose-5P (M00006)
  Glycolysis (Embden-Meyerhof pathway), glucose => pyruvate (M00001)
  NAD biosynthesis, aspartate => quinolinate => NAD (M00115)
  Pentose phosphate pathway, non-oxidative phase, fructose-6P => ribose-5P (M00007)
  Citrate cycle (TCA cycle, Krebs cycle) (M00009)
  Proline biosynthesis, glutamate => proline (M00015)
  Lysine biosynthesis, succinyl-DAP pathway, aspartate => lysine (M00016)
  Methionine biosynthesis, aspartate => homoserine => methionine (M00017)
  Threonine biosynthesis, aspartate => homoserine => threonine (M00018)
  Coenzyme A biosynthesis, pantothenate => CoA (M00120)
  C5 isoprenoid biosynthesis, non-mevalonate pathway (M00096)
  Assimilatory sulfate reduction, sulfate => H2S (M00176)
  Cytochrome bc1 complex respiratory unit (M00151)
  Cytochrome c oxidase, prokaryotes (M00155)
  UDP-Glc biosynthesis, Glc => UDP-Glc (M00549)
  Glycine cleavage system (M00621)
  Galactose degradation, Leloir pathway, galactose => alpha-D-glucose-1P (M00632)
  Assimilatory nitrate reduction, nitrate => ammonia (M00531)
  UDP-Gal biosynthesis, Gal => UDP-Gal (M00554)
  Dissimilatory nitrate reduction, nitrate => ammonia (M00530)
  Isoleucine biosynthesis, threonine => 2-oxobutanoate => isoleucine (M00570)
  F-type ATPase, prokaryotes and chloroplasts (M00157)
  Phosphate acetyltransferase-acetate kinase pathway, acetyl-CoA => acetate (M00579)
  Leucine biosynthesis, 2-oxoisovalerate => 2-oxoisocaproate (M00432)
  CAM (Crassulacean acid metabolism), dark (M00168)
  Pyruvate oxidation, pyruvate => acetyl-CoA (M00307)
  Arginine biosynthesis, ornithine => arginine (M00844)
  Siroheme biosynthesis, glutamyl-tRNA => siroheme (M00846)
  dTDP-L-Rha biosynthesis, Glc-1P => dTDP-L-Rha (M00793)
  Lipoic acid biosynthesis, plants and bacteria, octanoyl-ACP => dihydrolipoyl-E2/H (M00881)
  Pyrimidine deoxyribonucleotide biosynthesis, UDP => dTTP (M00938)
  UDP-L-FucNAc biosynthesis, UDP-GlcNAc => UDP-L-FucNAc (M00923)
  Proline degradation, proline => glutamate (M00970)
  Heme biosynthesis, bacteria, glutamyl-tRNA => coproporphyrin III => heme (M00926)
  UDP-GlcNAc biosynthesis, prokaryotes, Fru-6P => UDP-GlcNAc (M00909)
  Pyridoxal phosphate biosynthesis, R5P + glyceraldehyde-3P + glutamine => pyridoxal-P (M00916)
  Thiamine salvage pathway, HMP/HET => TMP (M00899)
  UDP-MurNAc biosynthesis, Fru-6P => UDP-MurNAc (M00995)
  Ornithine-ammonia cycle (M00978)
  GDP-Man biosynthesis, Fru-6P => GDP-Man (M01000)
